2702.439 (emmamglass/bacterialvaginosis_interactions): Peptidoglycan biosynthesis
Organism: Gardnerella vaginalis
8 reactions and 6 genes.
The model file names no subsystems; reactions are grouped by the subsystem or pathway that their identifiers have in BiGG, VMH, KEGG or MetaCyc, so a group may be only a fragment of its pathway.
Identifiers like lje:BUE77_02575 are KEGG genes, often of other species, which seem to stand in for this genome's matching genes.

1. Undecaprenyl-diphosphate phosphohydrolase (rxn03901_c), EC 3.6.1.27
   Bactoprenyl diphosphate + H2O -> Phosphate + 2 H+ + Undecaprenylphosphate  (cytosol)
   Genes: lje:BUE77_02575

2. Udpmurac(Oyl-L-Ala-D-Gamma-Glu-L-Lys-D-Ala-D-Ala):Undecaprenyl-Phosphate Phospho-N-Acetylmuramoyl-Pentapeptide-Transferase (rxn03903_c), EC 2.7.8.13
   UDPMurAc(oyl-L-Ala-D-gamma-Glu-L-Lys-D-Ala-D-Ala) + Undecaprenylphosphate <-> MurAc(oyl-L-Ala-D-gamma-Glu-L-Lys-D-Ala-D-Ala)-diphospho- undecaprenol + UMP  (cytosol)
   Genes: gvh:HMPREF9231_1086

3. Udp-N-Acetylmuramoyl-L-Alanyl-Gamma-D-Glutamyl-Meso-2,6-Diaminopimeloyl-D-Alanyl-D-Alanine:Undecaprenyl-Phosphate Phospho-N-Acetylmuramoyl-Pentapeptide-Transferase (rxn03904_c), EC 2.7.8.13
   UDP-N-acetylmuramoyl-L-alanyl-D-glutamyl-6-carboxy-L-lysyl-D-alanyl- D-alanine + Undecaprenylphosphate <-> UMP + Undecaprenyl-diphospho-N-acetylmuramoyl-L-alanyl-D-glutamyl-meso-2-6-diaminopimeloyl-D-alanyl-D-alanine  (cytosol)
   Genes: gvh:HMPREF9231_1086

4. Udp-N-Acetyl-D-Glucosamine:Undecaprenyl-Diphospho-N-Acetylmuramoyl-L-Alanyl-Gamma-D-Glutamyl-Meso-2,6-Diaminopimeloyl-D-Alanyl-D-Alanine 4-Beta-N-Acetylglucosaminlytransferase (rxn03408_c), EC 2.4.1.227
   Undecaprenyl-diphospho-N-acetylmuramoyl-L-alanyl-D-glutamyl-meso-2-6-diaminopimeloyl-D-alanyl-D-alanine + UDP-N-acetylglucosamine <-> Undecaprenyl-diphospho-N-acetylmuramoyl--N-acetylglucosamine-L-ala-D-glu-meso-2-6-diaminopimeloyl-D-ala-D-ala + UDP  (cytosol)
   Genes: lxy:O159_16300 or gvh:HMPREF9231_1083

5. Udp-N-Acetyl-D-Glucosamine:N-Acetyl-Alpha-D-Muramyl(Oyl-L-Ala-Gamma-D-Glu-L-Lys-D-Ala-D-Ala)-Diphosphoundecaprenol 4-Beta-N-Acetylglucosaminlytransferase (rxn03933_c), EC 2.4.1.227
   MurAc(oyl-L-Ala-D-gamma-Glu-L-Lys-D-Ala-D-Ala)-diphospho- undecaprenol + UDP-N-acetylglucosamine <-> Undecaprenyl-diphospho-N-acetylmuramoyl-(N-acetylglucosamine)-L-alanyl-gamma-D-glutamyl-L-lysyl-D-alanyl-D-alanine + UDP  (cytosol)
   Genes: lxy:O159_16300 or gvh:HMPREF9231_1083

6. Udp-N-Acetylmuramoyl-L-Alanyl-D-Glutamyl-L-Lysine:Alanyl-D-Alanine Ligase (Adp-Forming) (rxn03140_c), EC 6.3.2.10
   UDP-N-acetylmuramoyl-L-alanyl-D-glutamyl-L-lysine + ATP + Ala-Ala <-> UDP-N-acetylmuramoyl-L-alanyl-D-glutamyl-L-lysyl-D-alanyl-D-alanine + ADP + Phosphate + H+  (cytosol)
   Genes: gvh:HMPREF9231_1087 or slac:SKTS_14590

7. UDP-N-acetylmuramoyl-L-alanyl-D-glutamate:L-lysine ligase (rxn02010_c), EC 6.3.2.7
   ATP + L-Lysine + UDP-N-acetylmuramoyl-L-alanyl-D-glutamate -> UDP-N-acetylmuramoyl-L-alanyl-gamma-D-glutamyl-L-lysine + ADP + Phosphate + H+  (cytosol)

8. UDP-N-acetylmuramoyl-L-alanyl-D-glutamyl-L-lysine:alanyl-D-alanine (rxn03141_c), EC 6.3.2.10
   UDP-N-acetylmuramoyl-L-alanyl-gamma-D-glutamyl-L-lysine + ATP + Ala-Ala -> UDPMurAc(oyl-L-Ala-D-gamma-Glu-L-Lys-D-Ala-D-Ala) + ADP + Phosphate + H+  (cytosol)